Pantothenate and CoA Biosynthesis in Saccharomyces cerevisiae S288C
Subsystem of S. cerevisiae iND750 (saragcorreia/consensus_tsmm), a genome-scale metabolic model of Saccharomyces cerevisiae S288C. It holds 16 reactions and 9 genes.

1. acyl carrier protein synthase, mitochondrial, EC 3, 3.6.1.-
   CoA + H2O -> 2 H+ + Pantetheine 4'-phosphate + Adenosine 3',5'-bisphosphate  (mitochondria)
   Genes: PPT2

2. panthetheine-phosphate adenylyltransferase, EC 2.7.7.3
   ATP + H+ + Pantetheine 4'-phosphate -> Dephospho-CoA + Diphosphate  (mitochondria)

3. dephospho-CoA kinase, mitochondrial, EC 2.7.1.24
   ATP + Dephospho-CoA -> ADP + CoA + H+  (mitochondria)

4. adenosylmethionine-8-amino-7-oxononanoate transaminase, EC 2.6.1.62
   8-Amino-7-oxononanoate + S-Adenosyl-L-methionine <-> S-Adenosyl-4-methylthio-2-oxobutanoate + 7,8-Diaminononanoate  (cytosol)
   Genes: BIO3

5. dethiobiotin synthase, EC 6.3.3.3
   ATP + CO2 + 7,8-Diaminononanoate <-> ADP + Dethiobiotin + 3 H+ + Phosphate  (cytosol)
   Genes: BIO4

6. biotin synthase, EC 2.8.1.6
   Dethiobiotin + Sulfur <-> Biotin + 2 H+  (cytosol)
   Genes: BIO2

7. aspartate 1-decarboxylase, EC 4.1.1.11
   L-Aspartate + H+ -> beta-Alanine + CO2  (cytosol)

8. pantothenate synthase, EC 6.3.2.1
   beta-Alanine + ATP + (R)-Pantoate -> AMP + H+ + (R)-Pantothenate + Diphosphate  (cytosol)
   Genes: PAN6

9. pantothenate kinase, EC 2.7.1.33
   ATP + (R)-Pantothenate -> D-4'-Phosphopantothenate + ADP + H+  (cytosol)
   Genes: CAB1

10. phosphopantothenate-cysteine ligase, EC 6.3.2.5
   D-4'-Phosphopantothenate + CTP + L-Cysteine -> N-((R)-4-Phosphopantothenoyl)-L-cysteine + CMP + H+ + Diphosphate  (cytosol)

11. phosphopantothenoylcysteine decarboxylase, EC 4.1.1.36
   N-((R)-4-Phosphopantothenoyl)-L-cysteine + H+ -> CO2 + Pantetheine 4'-phosphate  (cytosol)

12. pantetheine-phosphate adenylyltransferase, EC 2.7.7.3
   ATP + H+ + Pantetheine 4'-phosphate -> Dephospho-CoA + Diphosphate  (cytosol)

13. dephospho-CoA kinase, EC 2.7.1.24
   ATP + Dephospho-CoA -> ADP + CoA + H+  (cytosol)

14. _2-dehydropantoate 2-reductase, mitochondrial, EC 1.1.1.169
   2-Dehydropantoate + H+ + NADPH -> NADP+ + (R)-Pantoate  (mitochondria)
   Genes: ILV5

15. _3-methyl-2-oxobutanoate hydroxymethyltransferase, EC 2.1.2.11
   3-Methyl-2-oxobutanoate + H2O + 5,10-Methylenetetrahydrofolate -> 2-Dehydropantoate + 5,6,7,8-Tetrahydrofolate  (cytosol)
   Genes: ECM31

16. _2-dehydropantoate 2-reductase, EC 1.1.1.169
   2-Dehydropantoate + H+ + NADPH -> NADP+ + (R)-Pantoate  (cytosol)
   Genes: PAN5

Genes: PPT2, BIO3, BIO2, BIO4, PAN5, ILV5, ECM31, PAN6, CAB1